One subsystem of 1207470.4 (emmamglass/PATHGENN), a genome-scale metabolic model of Streptococcus pyogenes M1 476: 5 reactions and 7 genes.
The model file names no subsystems; reactions are grouped by the subsystem or pathway that their identifiers have in BiGG, VMH, KEGG or MetaCyc, so a group may be only a fragment of its pathway.
Identifiers like spy:SPy_0224 are KEGG genes, often of other species, which seem to stand in for this genome's matching genes.

1. GALU, EC 2.7.7.9
   UTP + Glucose-1-phosphate <-> UDP-glucose + PPi  (cytosol)
   Genes: spy:SPy_0224 or spy:SPy_2202

2. 3-dehydro-L-gulonate-6-phosphate carboxy-lyase, EC 4.1.1.85
   3-keto-L-gulonate-6-phosphate + H+ -> L-Xylulose 5-phosphate + CO2  (cytosol)
   Genes: spz:M5005_Spy0151

3. Ribulose Phosphate 3 Epimerase, EC 5.-.-.-, 5.1.3.1, 5.1.3.22
   L-ribulose-5-phosphate <-> L-Xylulose 5-phosphate  (cytosol)
   Genes: spz:M5005_Spy0152 or sula:BFU36_07145

4. L-ribulose-5-phosphate 4-epimerase, EC 5.1.3.4
   L-ribulose-5-phosphate <-> D-Xylulose5-phosphate  (cytosol)
   Genes: spy:SPy_0179

5. 2-Dehydro-3-deoxy-D-gluconate:NAD+ 5-oxidoreductase, EC 1.1.1.125, 1.1.1.127
   2-keto-3-deoxygluconate + NAD <-> 2,5-Diketo-3-deoxy-D-gluconate + NADH + H+  (cytosol)
   Genes: saga:M5M_08075

Genes: spy:SPy_0224, spy:SPy_2202, spz:M5005_Spy0151, spz:M5005_Spy0152, sula:BFU36_07145, spy:SPy_0179, saga:M5M_08075

Subsystem: Pentose and glucuronate interconversions